A KEGG organism pathway
Organism: Mesorhizobium sp. PAMC28654 (Prokaryotes > Bacteria > Alphaproteobacteria > Mesorhizobium)
Projected from a reference pathway through KEGG orthologs, so not all of it need apply to this organism.
Only part of this genome's gene assignments is listed here.

## Genes
* petA (LGH82_26860): ubiquinol-cytochrome c reductase iron-sulfur subunit [K00411; EC 7.1.1.8]
* rocF (LGH82_16005): arginase [K01476; EC 3.5.3.1]
* odc2 (LGH82_25855): ornithine/lysine decarboxylase [K01581; EC 4.1.1.17]

Name of this pathway: Efferocytosis - Mesorhizobium sp. PAMC28654
KEGG pathway mesi04148
Class: Cellular Processes > Transport and catabolism
